Pathway: Fatty acid degradation - Rheinheimera sp. F8
KEGG pathway rhei00071
Organism: Rheinheimera sp. F8 (Prokaryotes > Bacteria > other Gammaproteobacteria > Rheinheimera)
Derived from the reference map by orthology, which does not show that the pathway is active here.
Class: Metabolism > Lipid metabolism

[beta-Oxidation (module M00087, complete in this genome)]
1. Palmitoyl-CoA => trans-Hexadec-2-enoyl-CoA. Palmitoyl-CoA + FAD <=> trans-Hexadec-2-enoyl-CoA + FADH2 (R01279, EC 1.3.99.-). Catalysed by acyl-CoA dehydrogenase: ATY27_13415, fadE (ATY27_00925).
2. trans-Hexadec-2-enoyl-CoA <=> (S)-3-Hydroxyhexadecanoyl-CoA. (S)-3-Hydroxyhexadecanoyl-CoA <=> trans-Hexadec-2-enoyl-CoA + H2O (R04738, EC 4.2.1.17). Catalysed by 3-hydroxyacyl-CoA dehydrogenase / enoyl-CoA hydratase / 3-hydroxybutyryl-CoA epimerase: fadJ (ATY27_03805), fadJ (ATY27_13135); 3-hydroxyacyl-CoA dehydrogenase / enoyl-CoA hydratase / 3-hydroxybutyryl-CoA epimerase / enoyl-CoA isomerase: fadB (ATY27_02080).
3. (S)-3-Hydroxyhexadecanoyl-CoA <=> 3-Oxopalmitoyl-CoA. (S)-3-Hydroxyhexadecanoyl-CoA + NAD+ <=> 3-Oxopalmitoyl-CoA + NADH + H+ (R04737, EC 1.1.1.35). Catalysed by 3-hydroxyacyl-CoA dehydrogenase / enoyl-CoA hydratase / 3-hydroxybutyryl-CoA epimerase: fadJ; 3-hydroxyacyl-CoA dehydrogenase / enoyl-CoA hydratase / 3-hydroxybutyryl-CoA epimerase / enoyl-CoA isomerase: fadB.
4. 3-Oxopalmitoyl-CoA <=> Tetradecanoyl-CoA + Acetyl-CoA. Tetradecanoyl-CoA + Acetyl-CoA <=> CoA + 3-Oxopalmitoyl-CoA (R03991, EC 2.3.1.16). Catalysed by acetyl-CoA acyltransferase: fadA (ATY27_02085), ATY27_03810, ATY27_13130.
5. Tetradecanoyl-CoA => trans-Tetradec-2-enoyl-CoA. Tetradecanoyl-CoA + FAD <=> trans-Tetradec-2-enoyl-CoA + FADH2 (R03990, EC 1.3.99.-). Catalysed by acyl-CoA dehydrogenase: ATY27_13415, fadE.
6. trans-Tetradec-2-enoyl-CoA <=> (S)-3-Hydroxytetradecanoyl-CoA. (S)-3-Hydroxytetradecanoyl-CoA <=> trans-Tetradec-2-enoyl-CoA + H2O (R04740, EC 4.2.1.17). Catalysed by 3-hydroxyacyl-CoA dehydrogenase / enoyl-CoA hydratase / 3-hydroxybutyryl-CoA epimerase: fadJ; 3-hydroxyacyl-CoA dehydrogenase / enoyl-CoA hydratase / 3-hydroxybutyryl-CoA epimerase / enoyl-CoA isomerase: fadB.
7. (S)-3-Hydroxytetradecanoyl-CoA <=> 3-Oxotetradecanoyl-CoA. (S)-3-Hydroxytetradecanoyl-CoA + NAD+ <=> 3-Oxotetradecanoyl-CoA + NADH (R04739, EC 1.1.1.35). Catalysed by 3-hydroxyacyl-CoA dehydrogenase / enoyl-CoA hydratase / 3-hydroxybutyryl-CoA epimerase: fadJ; 3-hydroxyacyl-CoA dehydrogenase / enoyl-CoA hydratase / 3-hydroxybutyryl-CoA epimerase / enoyl-CoA isomerase: fadB.
8. 3-Oxotetradecanoyl-CoA <=> Lauroyl-CoA + Acetyl-CoA. Lauroyl-CoA + Acetyl-CoA <=> CoA + 3-Oxotetradecanoyl-CoA (R03858, EC 2.3.1.16). Catalysed by acetyl-CoA acyltransferase: fadA, ATY27_03810, ATY27_13130.
9. Lauroyl-CoA => 2-trans-Dodecenoyl-CoA. Lauroyl-CoA + FAD <=> 2-trans-Dodecenoyl-CoA + FADH2 (R03857, EC 1.3.99.-). Catalysed by acyl-CoA dehydrogenase: ATY27_13415, fadE.
10. 2-trans-Dodecenoyl-CoA <=> (S)-3-Hydroxydodecanoyl-CoA. (S)-3-Hydroxydodecanoyl-CoA <=> 2-trans-Dodecenoyl-CoA + H2O (R04170, EC 4.2.1.17). Catalysed by 3-hydroxyacyl-CoA dehydrogenase / enoyl-CoA hydratase / 3-hydroxybutyryl-CoA epimerase: fadJ; 3-hydroxyacyl-CoA dehydrogenase / enoyl-CoA hydratase / 3-hydroxybutyryl-CoA epimerase / enoyl-CoA isomerase: fadB.
11. (S)-3-Hydroxydodecanoyl-CoA <=> 3-Oxododecanoyl-CoA. (S)-3-Hydroxydodecanoyl-CoA + NAD+ <=> 3-Oxododecanoyl-CoA + NADH + H+ (R04741, EC 1.1.1.35). Catalysed by 3-hydroxyacyl-CoA dehydrogenase / enoyl-CoA hydratase / 3-hydroxybutyryl-CoA epimerase: fadJ; 3-hydroxyacyl-CoA dehydrogenase / enoyl-CoA hydratase / 3-hydroxybutyryl-CoA epimerase / enoyl-CoA isomerase: fadB.
12. 3-Oxododecanoyl-CoA <=> Decanoyl-CoA + Acetyl-CoA. Decanoyl-CoA + Acetyl-CoA <=> CoA + 3-Oxododecanoyl-CoA (R04742, EC 2.3.1.16). Catalysed by acetyl-CoA acyltransferase: fadA, ATY27_03810, ATY27_13130.
13. Decanoyl-CoA => trans-Dec-2-enoyl-CoA. Decanoyl-CoA + FAD <=> trans-Dec-2-enoyl-CoA + FADH2 (R04754, EC 1.3.99.-). Catalysed by acyl-CoA dehydrogenase: ATY27_13415, fadE.
14. trans-Dec-2-enoyl-CoA <=> (S)-Hydroxydecanoyl-CoA. (S)-Hydroxydecanoyl-CoA <=> trans-Dec-2-enoyl-CoA + H2O (R04744, EC 4.2.1.17). Catalysed by 3-hydroxyacyl-CoA dehydrogenase / enoyl-CoA hydratase / 3-hydroxybutyryl-CoA epimerase: fadJ; 3-hydroxyacyl-CoA dehydrogenase / enoyl-CoA hydratase / 3-hydroxybutyryl-CoA epimerase / enoyl-CoA isomerase: fadB.
15. (S)-Hydroxydecanoyl-CoA <=> 3-Oxodecanoyl-CoA. Reaction R04743. No gene is listed for this step.
16. 3-Oxodecanoyl-CoA <=> Octanoyl-CoA + Acetyl-CoA. Octanoyl-CoA + Acetyl-CoA <=> CoA + 3-Oxodecanoyl-CoA (R03778, EC 2.3.1.16). Catalysed by acetyl-CoA acyltransferase: fadA, ATY27_03810, ATY27_13130.
17. Octanoyl-CoA => trans-Oct-2-enoyl-CoA. Octanoyl-CoA + FAD <=> trans-Oct-2-enoyl-CoA + FADH2 (R03777, EC 1.3.99.-). Catalysed by acyl-CoA dehydrogenase: ATY27_13415, fadE.
18. trans-Oct-2-enoyl-CoA <=> (S)-3-Hydroxyoctanoyl-CoA. (S)-3-Hydroxyoctanoyl-CoA <=> trans-Oct-2-enoyl-CoA + H2O (R04746, EC 4.2.1.17). Catalysed by 3-hydroxyacyl-CoA dehydrogenase / enoyl-CoA hydratase / 3-hydroxybutyryl-CoA epimerase: fadJ; 3-hydroxyacyl-CoA dehydrogenase / enoyl-CoA hydratase / 3-hydroxybutyryl-CoA epimerase / enoyl-CoA isomerase: fadB.
19. (S)-3-Hydroxyoctanoyl-CoA <=> 3-Oxooctanoyl-CoA. (S)-3-Hydroxyoctanoyl-CoA + NAD+ <=> 3-Oxooctanoyl-CoA + NADH + H+ (R04745, EC 1.1.1.35). Catalysed by 3-hydroxyacyl-CoA dehydrogenase / enoyl-CoA hydratase / 3-hydroxybutyryl-CoA epimerase: fadJ; 3-hydroxyacyl-CoA dehydrogenase / enoyl-CoA hydratase / 3-hydroxybutyryl-CoA epimerase / enoyl-CoA isomerase: fadB.
20. 3-Oxooctanoyl-CoA <=> Hexanoyl-CoA + Acetyl-CoA. Hexanoyl-CoA + Acetyl-CoA <=> CoA + 3-Oxooctanoyl-CoA (R04747, EC 2.3.1.16). Catalysed by acetyl-CoA acyltransferase: fadA, ATY27_03810, ATY27_13130.
21. Hexanoyl-CoA => trans-Hex-2-enoyl-CoA. Hexanoyl-CoA + FAD <=> trans-Hex-2-enoyl-CoA + FADH2 (R04751, EC 1.3.99.-). Catalysed by acyl-CoA dehydrogenase: ATY27_13415, fadE.
22. trans-Hex-2-enoyl-CoA <=> (S)-Hydroxyhexanoyl-CoA. (S)-Hydroxyhexanoyl-CoA <=> trans-Hex-2-enoyl-CoA + H2O (R04749, EC 4.2.1.17). Catalysed by 3-hydroxyacyl-CoA dehydrogenase / enoyl-CoA hydratase / 3-hydroxybutyryl-CoA epimerase: fadJ; 3-hydroxyacyl-CoA dehydrogenase / enoyl-CoA hydratase / 3-hydroxybutyryl-CoA epimerase / enoyl-CoA isomerase: fadB.
23. (S)-Hydroxyhexanoyl-CoA <=> 3-Oxohexanoyl-CoA. (S)-Hydroxyhexanoyl-CoA + NAD+ <=> 3-Oxohexanoyl-CoA + NADH + H+ (R04748, EC 1.1.1.35). Catalysed by 3-hydroxyacyl-CoA dehydrogenase / enoyl-CoA hydratase / 3-hydroxybutyryl-CoA epimerase: fadJ; 3-hydroxyacyl-CoA dehydrogenase / enoyl-CoA hydratase / 3-hydroxybutyryl-CoA epimerase / enoyl-CoA isomerase: fadB.
24. 3-Oxohexanoyl-CoA <=> Butanoyl-CoA + Acetyl-CoA. Acetyl-CoA + Butanoyl-CoA <=> CoA + 3-Oxohexanoyl-CoA (R01177, EC 2.3.1.16, 2.3.1.9). Catalysed by acetyl-CoA C-acetyltransferase: ATY27_13585, ATY27_14080; acetyl-CoA acyltransferase: fadA, ATY27_03810, ATY27_13130.
25. Butanoyl-CoA => Crotonoyl-CoA. Butanoyl-CoA + FAD <=> FADH2 + Crotonoyl-CoA (R01175, EC 1.3.99.-). Catalysed by acyl-CoA dehydrogenase: ATY27_13415, fadE.
26. Crotonoyl-CoA <=> (S)-3-Hydroxybutanoyl-CoA. (S)-3-Hydroxybutanoyl-CoA <=> Crotonoyl-CoA + H2O (R03026, EC 4.2.1.17). Catalysed by 3-hydroxyacyl-CoA dehydrogenase / enoyl-CoA hydratase / 3-hydroxybutyryl-CoA epimerase: fadJ; 3-hydroxyacyl-CoA dehydrogenase / enoyl-CoA hydratase / 3-hydroxybutyryl-CoA epimerase / enoyl-CoA isomerase: fadB.
27. (S)-3-Hydroxybutanoyl-CoA <=> Acetoacetyl-CoA. (S)-3-Hydroxybutanoyl-CoA + NAD+ <=> Acetoacetyl-CoA + NADH + H+ (R01975, EC 1.1.1.35). Catalysed by 3-hydroxyacyl-CoA dehydrogenase / enoyl-CoA hydratase / 3-hydroxybutyryl-CoA epimerase: fadJ; 3-hydroxyacyl-CoA dehydrogenase / enoyl-CoA hydratase / 3-hydroxybutyryl-CoA epimerase / enoyl-CoA isomerase: fadB.
28. Acetoacetyl-CoA <=> Acetyl-CoA. 2 Acetyl-CoA <=> CoA + Acetoacetyl-CoA (R00238, EC 2.3.1.16, 2.3.1.9). Catalysed by acetyl-CoA C-acetyltransferase: ATY27_13585, ATY27_14080; acetyl-CoA acyltransferase: fadA, ATY27_03810, ATY27_13130.

[Further reactions]
- Hexadecanoic acid <=> Palmitoyl-CoA. ATP + Hexadecanoic acid + CoA <=> AMP + Palmitoyl-CoA + Diphosphate (R01280, EC 6.2.1.3). Catalysed by long-chain-fatty-acid---CoA ligase: ATY27_00525.
- (S)-3-Hydroxybutanoyl-CoA <=> (R)-3-Hydroxybutanoyl-CoA (R03276, EC 5.1.2.3). Catalysed by 3-hydroxyacyl-CoA dehydrogenase / enoyl-CoA hydratase / 3-hydroxybutyryl-CoA epimerase: fadJ; 3-hydroxyacyl-CoA dehydrogenase / enoyl-CoA hydratase / 3-hydroxybutyryl-CoA epimerase / enoyl-CoA isomerase: fadB.
- cis,cis-3,6-Dodecadienoyl-CoA <=> trans,cis-Lauro-2,6-dienoyl-CoA (R04756, EC 5.3.3.8). Catalysed by 3-hydroxyacyl-CoA dehydrogenase / enoyl-CoA hydratase / 3-hydroxybutyryl-CoA epimerase / enoyl-CoA isomerase: fadB.
- Primary alcohol <=> Aldehyde. Primary alcohol + NAD+ <=> Aldehyde + NADH + H+ (R00623, EC 1.1.1.1). Catalysed by S-(hydroxymethyl)glutathione dehydrogenase / alcohol dehydrogenase: ATY27_16940.

[Modules complete in this genome]
- beta-Oxidation, acyl-CoA synthesis (M00086)
- beta-Oxidation (M00087)
